# Metabolic pathways - Pukyongia salina (part 2 of 3)
KEGG pathway aue01100
Organism: Pukyongia salina (Prokaryotes > Bacteria > Bacteroidota > Pukyongia)
The steps and any description are KEGG's general ones. This genome's genes are matched to them by orthology.
Only part of this genome's gene assignments is listed here.

Methionine degradation (module M00035, partly present)
Step 4: L-Serine + L-Homocysteine <=> L-Cystathionine. L-Serine + L-Homocysteine <=> L-Cystathionine + H2O (R01290, EC 4.2.1.22). Catalysed by cystathionine beta-synthase: C5O00_01525, C5O00_13495.

C4-dicarboxylic acid cycle, phosphoenolpyruvate carboxykinase type (module M00170, partly present)
Step 1: Phosphoenolpyruvate <=> Oxaloacetate. Orthophosphate + Oxaloacetate <=> H2O + Phosphoenolpyruvate + CO2 (R00345, EC 4.1.1.31). Catalysed by phosphoenolpyruvate carboxylase: C5O00_04490.
Step 2: Oxaloacetate <=> L-Aspartate. L-Aspartate + 2-Oxoglutarate <=> Oxaloacetate + L-Glutamate (R00355, EC 2.6.1.1). Catalysed by aspartate aminotransferase: C5O00_08755, C5O00_09060.
Step 3: L-Aspartate <=> Oxaloacetate. Reaction R00355 (C5O00_08755, C5O00_09060), as in step 2 of module M00170.
Step 4: Oxaloacetate <=> Phosphoenolpyruvate. Reaction R00341 (pckA), as in step 1 of module M00003.

Propanoyl-CoA metabolism, propanoyl-CoA => succinyl-CoA (module M00741, partly present)
Step 1: Propanoyl-CoA <=> (S)-Methylmalonyl-CoA. ATP + Propanoyl-CoA + HCO3- <=> ADP + Orthophosphate + (S)-Methylmalonyl-CoA (R01859, EC 6.4.1.3). Catalysed by propionyl-CoA carboxylase beta subunit: C5O00_04475.
Step 2: (S)-Methylmalonyl-CoA <=> (R)-Methylmalonyl-CoA. (R)-Methylmalonyl-CoA <=> (S)-Methylmalonyl-CoA (R02765, EC 5.1.99.1). Catalysed by methylmalonyl-CoA/ethylmalonyl-CoA epimerase: mce (C5O00_05090).
Step 3: (R)-Methylmalonyl-CoA <=> Succinyl-CoA (R00833, EC 5.4.99.2). Catalysed by methylmalonyl-CoA mutase: C5O00_00585, C5O00_00595.

Galactose degradation, Leloir pathway, galactose => alpha-D-glucose-1P (module M00632, partly present)
Step 1: D-Galactose <=> alpha-D-Galactose (R10619, EC 5.1.3.3). Catalysed by aldose 1-epimerase: C5O00_07275.
Step 2: alpha-D-Galactose <=> alpha-D-Galactose 1-phosphate. ATP + alpha-D-Galactose <=> ADP + alpha-D-Galactose 1-phosphate (R01092, EC 2.7.1.6). Catalysed by galactokinase: C5O00_05880.
Step 3: alpha-D-Galactose 1-phosphate + UDP-glucose <=> UDP-alpha-D-galactose + D-Glucose 1-phosphate. Reaction R00955.
Step 4: UDP-alpha-D-galactose <=> UDP-glucose. UDP-glucose <=> UDP-alpha-D-galactose (R00291, EC 5.1.3.2). Catalysed by UDP-glucose 4-epimerase: galE (C5O00_03200).

Fatty acid biosynthesis, initiation (module M00082, partly present)
Step 1: Acetyl-CoA <=> Malonyl-CoA. ATP + Acetyl-CoA + HCO3- <=> ADP + Orthophosphate + Malonyl-CoA (R00742, EC 6.4.1.2). Catalysed by acetyl-CoA carboxylase, biotin carboxylase subunit: accC (C5O00_05045); acetyl-CoA carboxylase carboxyl transferase subunit alpha: C5O00_10130; acetyl-CoA carboxylase carboxyl transferase subunit beta: C5O00_08715; acetyl-CoA carboxylase biotin carboxyl carrier protein: C5O00_05050.
Step 2: Malonyl-CoA <=> Malonyl-[acyl-carrier protein]. Malonyl-CoA + Acyl-carrier protein <=> CoA + Malonyl-[acyl-carrier protein] (R01626, EC 2.3.1.39). Catalysed by [acyl-carrier-protein] S-malonyltransferase: fabD (C5O00_03195).
Step 3: From the substrate of step 1: Acetyl-CoA <=> Acetyl-[acyl-carrier protein]. Reaction R01624.
Step 4: Acetyl-[acyl-carrier protein] + Malonyl-[acyl-carrier protein] <=> Acetoacetyl-[acp]. Acetyl-[acyl-carrier protein] + Malonyl-[acyl-carrier protein] <=> Acetoacetyl-[acp] + CO2 + Acyl-carrier protein (R04355, EC 2.3.1.179). Catalysed by 3-oxoacyl-[acyl-carrier-protein] synthase II: fabF (C5O00_04855).

Serine biosynthesis, glycerate-3P => serine (module M00020, partly present)
Step 1: 3-Phospho-D-glycerate <=> 3-Phosphonooxypyruvate. 3-Phospho-D-glycerate + NAD+ <=> 3-Phosphonooxypyruvate + NADH + H+ (R01513, EC 1.1.1.95). Catalysed by D-3-phosphoglycerate dehydrogenase / 2-oxoglutarate reductase: C5O00_04145, C5O00_13310.
Step 2: 3-Phosphonooxypyruvate <=> O-Phospho-L-serine. O-Phospho-L-serine + 2-Oxoglutarate <=> 3-Phosphonooxypyruvate + L-Glutamate (R04173, EC 2.6.1.52). Catalysed by phosphoserine aminotransferase: C5O00_13305.
Step 3: O-Phospho-L-serine <=> L-Serine. Reaction R00582.

Further reactions
* Butyryl-[acp] + Malonyl-[acyl-carrier protein] <=> 3-Oxohexanoyl-[acp]. Butyryl-[acp] + Malonyl-[acyl-carrier protein] <=> 3-Oxohexanoyl-[acp] + CO2 + Acyl-carrier protein (R04952, EC 2.3.1.179). Catalysed by 3-oxoacyl-[acyl-carrier-protein] synthase II: fabF.
* Hexanoyl-[acp] + Malonyl-[acyl-carrier protein] <=> 3-Oxooctanoyl-[acp]. Hexanoyl-[acp] + Malonyl-[acyl-carrier protein] <=> 3-Oxooctanoyl-[acp] + CO2 + Acyl-carrier protein (R04957, EC 2.3.1.179). Catalysed by 3-oxoacyl-[acyl-carrier-protein] synthase II: fabF.
* Octanoyl-[acp] + Malonyl-[acyl-carrier protein] <=> 3-Oxodecanoyl-[acp]. Octanoyl-[acp] + Malonyl-[acyl-carrier protein] <=> 3-Oxodecanoyl-[acp] + CO2 + Acyl-carrier protein (R04960, EC 2.3.1.179). Catalysed by 3-oxoacyl-[acyl-carrier-protein] synthase II: fabF.
* Decanoyl-[acp] + Malonyl-[acyl-carrier protein] <=> 3-Oxododecanoyl-[acp]. Decanoyl-[acp] + Malonyl-[acyl-carrier protein] <=> 3-Oxododecanoyl-[acp] + CO2 + Acyl-carrier protein (R04963, EC 2.3.1.179). Catalysed by 3-oxoacyl-[acyl-carrier-protein] synthase II: fabF.
* Dodecanoyl-[acyl-carrier protein] + Malonyl-[acyl-carrier protein] <=> 3-Oxotetradecanoyl-[acp]. Dodecanoyl-[acyl-carrier protein] + Malonyl-[acyl-carrier protein] <=> 3-Oxotetradecanoyl-[acp] + CO2 + Acyl-carrier protein (R04726, EC 2.3.1.179). Catalysed by 3-oxoacyl-[acyl-carrier-protein] synthase II: fabF.
* Tetradecanoyl-[acp] + Malonyl-[acyl-carrier protein] <=> 3-Oxohexadecanoyl-[acp]. Tetradecanoyl-[acp] + Malonyl-[acyl-carrier protein] <=> 3-Oxohexadecanoyl-[acp] + CO2 + Acyl-carrier protein (R04968, EC 2.3.1.179). Catalysed by 3-oxoacyl-[acyl-carrier-protein] synthase II: fabF.
* 3-Oxohexanoyl-CoA <=> Butanoyl-CoA + Acetyl-CoA. Acetyl-CoA + Butanoyl-CoA <=> CoA + 3-Oxohexanoyl-CoA (R01177, EC 2.3.1.9). Catalysed by acetyl-CoA C-acetyltransferase: C5O00_12300.
* Acetoacetyl-CoA <=> Acetyl-CoA. 2 Acetyl-CoA <=> CoA + Acetoacetyl-CoA (R00238, EC 2.3.1.9). Catalysed by acetyl-CoA C-acetyltransferase: C5O00_12300.
* (2S)-Ethylmalonyl-CoA <=> (2R)-Ethylmalonyl-CoA (R09979, EC 5.1.99.1). Catalysed by methylmalonyl-CoA/ethylmalonyl-CoA epimerase: mce.
* D-Erythrose 4-phosphate + Glycerone phosphate <=> Sedoheptulose 1,7-bisphosphate. Sedoheptulose 1,7-bisphosphate <=> Glycerone phosphate + D-Erythrose 4-phosphate (R01829, EC 4.1.2.13). Catalysed by fructose-bisphosphate aldolase, class II: C5O00_08720.
* 7,8-Dihydroneopterin 3'-triphosphate <=> 7,8-Dihydroneopterin. 7,8-Dihydroneopterin 3'-triphosphate + 3 H2O <=> 7,8-Dihydroneopterin + 3 Orthophosphate (R04620, EC 3.1.3.1). Catalysed by alkaline phosphatase D: C5O00_00725.
* 7,8-Dihydroneopterin <=> 6-(Hydroxymethyl)-7,8-dihydropterin. 7,8-Dihydroneopterin <=> Glycolaldehyde + 6-(Hydroxymethyl)-7,8-dihydropterin (R03504, EC 4.1.2.25). Catalysed by 7,8-dihydroneopterin aldolase/epimerase/oxygenase: folB (C5O00_05210).
* 6-(Hydroxymethyl)-7,8-dihydropterin <=> Dihydropteroate. 6-(Hydroxymethyl)-7,8-dihydropterin + 4-Aminobenzoate <=> Dihydropteroate + H2O (R03066, EC 2.5.1.15). Catalysed by dihydropteroate synthase: folP (C5O00_09180).
* 6-Hydroxymethyl-7,8-dihydropterin diphosphate <=> Dihydropteroate. 6-Hydroxymethyl-7,8-dihydropterin diphosphate + 4-Aminobenzoate <=> Diphosphate + Dihydropteroate (R03067, EC 2.5.1.15). Catalysed by dihydropteroate synthase: folP.
* 5'-Phosphoribosylglycinamide <=> 5'-Phosphoribosyl-N-formylglycinamide. 10-Formyltetrahydrofolate + 5'-Phosphoribosylglycinamide <=> Tetrahydrofolate + 5'-Phosphoribosyl-N-formylglycinamide (R04325, EC 2.1.2.2). Catalysed by phosphoribosylglycinamide formyltransferase 1: C5O00_04865.
* 5'-Phosphoribosyl-N-formylglycinamide <=> 2-(Formamido)-N1-(5'-phosphoribosyl)acetamidine. ATP + 5'-Phosphoribosyl-N-formylglycinamide + L-Glutamine + H2O <=> ADP + Orthophosphate + 2-(Formamido)-N1-(5'-phosphoribosyl)acetamidine + L-Glutamate (R04463, EC 6.3.5.3). Catalysed by phosphoribosylformylglycinamidine synthase: C5O00_14370.
* Aminoimidazole ribotide <=> 5-Carboxyamino-1-(5-phospho-D-ribosyl)imidazole. ATP + Aminoimidazole ribotide + HCO3- <=> ADP + Orthophosphate + 5-Carboxyamino-1-(5-phospho-D-ribosyl)imidazole (R07404, EC 6.3.4.18). Catalysed by 5-(carboxyamino)imidazole ribonucleotide synthase: purK (C5O00_02520).
* 5-Carboxyamino-1-(5-phospho-D-ribosyl)imidazole <=> 1-(5-Phospho-D-ribosyl)-5-amino-4-imidazolecarboxylate (R07405, EC 5.4.99.18). Catalysed by 5-(carboxyamino)imidazole ribonucleotide mutase: purE (C5O00_02525).
* (S)-3-Methyl-2-oxopentanoic acid <=> L-Isoleucine. L-Isoleucine + 2-Oxoglutarate <=> (S)-3-Methyl-2-oxopentanoic acid + L-Glutamate (R02199, EC 2.6.1.42). Catalysed by branched-chain amino acid aminotransferase: C5O00_02980, C5O00_06405, C5O00_09385, C5O00_13735.
* 5-Oxopentanoate <=> Glutarate. 5-Oxopentanoate + NAD+ + H2O <=> Glutarate + NADH + H+ (R02401, EC 1.2.1.20). Catalysed by succinate-semialdehyde dehydrogenase / glutarate-semialdehyde dehydrogenase: C5O00_12970.
* Chorismate <=> Isochorismate (R01717, EC 5.4.4.2). Catalysed by isochorismate synthase: C5O00_11540.
* Isochorismate <=> 2-Succinyl-5-enolpyruvyl-6-hydroxy-3-cyclohexene-1-carboxylate. Isochorismate + 2-Oxoglutarate <=> 2-Succinyl-5-enolpyruvyl-6-hydroxy-3-cyclohexene-1-carboxylate + CO2 (R08165, EC 2.2.1.9). Catalysed by 2-succinyl-5-enolpyruvyl-6-hydroxy-3-cyclohexene-1-carboxylate synthase: menD (C5O00_11545).
* 2-Succinylbenzoyl-CoA <=> 1,4-Dihydroxy-2-naphthoyl-CoA. 2-Succinylbenzoyl-CoA <=> 1,4-Dihydroxy-2-naphthoyl-CoA + H2O (R07263, EC 4.1.3.36). Catalysed by naphthoate synthase: C5O00_11585.
* 1,4-Dihydroxy-2-naphthoyl-CoA <=> 1,4-Dihydroxy-2-naphthoate. 1,4-Dihydroxy-2-naphthoyl-CoA + H2O <=> 1,4-Dihydroxy-2-naphthoate + CoA (R07262, EC 3.1.2.28). Catalysed by 1,4-dihydroxy-2-naphthoyl-CoA hydrolase: C5O00_11535.
* Glycine <=> L-Serine. 5,10-Methylenetetrahydrofolate + Glycine + H2O <=> Tetrahydrofolate + L-Serine (R00945, EC 2.1.2.1). Catalysed by glycine hydroxymethyltransferase: glyA (C5O00_10595).
* D-Glycerate <=> 2-Phospho-D-glycerate. D-Glycerate + ATP <=> 2-Phospho-D-glycerate + ADP (R08572, EC 2.7.1.165). Catalysed by glycerate 2-kinase: C5O00_10250.
* UDP-3-O-(3-hydroxytetradecanoyl)-D-glucosamine <=> UDP-2,3-bis(3-hydroxytetradecanoyl)glucosamine. UDP-3-O-(3-hydroxytetradecanoyl)-D-glucosamine + (3R)-3-Hydroxytetradecanoyl-[acyl-carrier protein] <=> UDP-2,3-bis(3-hydroxytetradecanoyl)glucosamine + Acyl-carrier protein (R04550, EC 2.3.1.191). Catalysed by UDP-3-O-[3-hydroxymyristoyl] glucosamine N-acyltransferase: C5O00_13085.
* Lipid A disaccharide <=> 2,3,2'3'-Tetrakis(3-hydroxytetradecanoyl)-D-glucosaminyl-1,6-beta-D-glucosamine 1,4'-bisphosphate. ATP + Lipid A disaccharide <=> ADP + 2,3,2'3'-Tetrakis(3-hydroxytetradecanoyl)-D-glucosaminyl-1,6-beta-D-glucosamine 1,4'-bisphosphate (R04657, EC 2.7.1.130). Catalysed by tetraacyldisaccharide 4'-kinase: lpxK (C5O00_09010).
* Malonyl-[acp] methyl ester <=> 3-Ketoglutaryl-[acp] methyl ester. Malonyl-[acp] methyl ester + Malonyl-[acyl-carrier protein] <=> 3-Ketoglutaryl-[acp] methyl ester + CO2 + Acyl-carrier protein (R10115, EC 2.3.1.179). Catalysed by 3-oxoacyl-[acyl-carrier-protein] synthase II: fabF.
* Glutaryl-[acp] methyl ester <=> 3-Ketopimeloyl-[acp] methyl ester. Glutaryl-[acp] methyl ester + Malonyl-[acyl-carrier protein] <=> 3-Ketopimeloyl-[acp] methyl ester + CO2 + Acyl-carrier protein (R10119, EC 2.3.1.179). Catalysed by 3-oxoacyl-[acyl-carrier-protein] synthase II: fabF.
* GTP <=> 2,5-Diamino-6-(5-phospho-D-ribosylamino)pyrimidin-4(3H)-one. GTP + 4 H2O <=> Formate + 2,5-Diamino-6-(5-phospho-D-ribosylamino)pyrimidin-4(3H)-one + 2 Orthophosphate (R00425, EC 3.5.4.25). Catalysed by 3,4-dihydroxy 2-butanone 4-phosphate synthase / GTP cyclohydrolase II: ribB (C5O00_11090).
* 2,5-Diamino-6-(5-phospho-D-ribosylamino)pyrimidin-4(3H)-one <=> 5-Amino-6-(5'-phosphoribosylamino)uracil. 2,5-Diamino-6-(5-phospho-D-ribosylamino)pyrimidin-4(3H)-one + H2O <=> 5-Amino-6-(5'-phosphoribosylamino)uracil + Ammonia (R03459, EC 3.5.4.26). Catalysed by diaminohydroxyphosphoribosylaminopyrimidine deaminase / 5-amino-6-(5-phosphoribosylamino)uracil reductase: ribD (C5O00_10360).
* 5-Amino-6-(5'-phosphoribosylamino)uracil <=> 5-Amino-6-(5'-phospho-D-ribitylamino)uracil. 5-Amino-6-(5'-phospho-D-ribitylamino)uracil + NADP+ <=> 5-Amino-6-(5'-phosphoribosylamino)uracil + NADPH + H+ (R03458, EC 1.1.1.193). Catalysed by diaminohydroxyphosphoribosylaminopyrimidine deaminase / 5-amino-6-(5-phosphoribosylamino)uracil reductase: ribD.
* D-Ribulose 5-phosphate <=> L-3,4-Dihydroxybutan-2-one 4-phosphate. D-Ribulose 5-phosphate <=> L-3,4-Dihydroxybutan-2-one 4-phosphate + Formate (R07281, EC 4.1.99.12). Catalysed by 3,4-dihydroxy 2-butanone 4-phosphate synthase / GTP cyclohydrolase II: ribB.
* Riboflavin <=> FMN. ATP + Riboflavin <=> ADP + FMN (R00549, EC 2.7.1.26). Catalysed by riboflavin kinase / FMN adenylyltransferase: C5O00_04090.
* FMN <=> FAD. ATP + FMN <=> Diphosphate + FAD (R00161, EC 2.7.7.2). Catalysed by riboflavin kinase / FMN adenylyltransferase: C5O00_04090.
* Thiamin monophosphate <=> Thiamin diphosphate. ATP + Thiamin monophosphate <=> ADP + Thiamin diphosphate (R00617, EC 2.7.4.16). Catalysed by thiamine-monophosphate kinase: thiL (C5O00_06180).
* 1,4-Dihydroxy-2-naphthoate + all-trans-Polyprenyl diphosphate <=> Demethylmenaquinol. all-trans-Polyprenyl diphosphate + 1,4-Dihydroxy-2-naphthoate <=> Demethylmenaquinol + Diphosphate + CO2 (R10757, EC 2.5.1.74). Catalysed by 1,4-dihydroxy-2-naphthoate polyprenyltransferase: menA (C5O00_10810).
* Phenylacetyl-CoA <=> 2-(1,2-Epoxy-1,2-dihydrophenyl)acetyl-CoA. Phenylacetyl-CoA + Oxygen + NADPH + H+ <=> 2-(1,2-Epoxy-1,2-dihydrophenyl)acetyl-CoA + H2O + NADP+ (R09838, EC 1.14.13.149). Catalysed by ring-1,2-phenylacetyl-CoA epoxidase subunit PaaB: C5O00_03040; ring-1,2-phenylacetyl-CoA epoxidase subunit PaaC: paaI (C5O00_03035); ring-1,2-phenylacetyl-CoA epoxidase subunit PaaD: paaJ (C5O00_03030).
* 2-(1,2-Epoxy-1,2-dihydrophenyl)acetyl-CoA <=> 2-Oxepin-2(3H)-ylideneacetyl-CoA (R09837, EC 5.3.3.18). Catalysed by 2-(1,2-epoxy-1,2-dihydrophenyl)acetyl-CoA isomerase: C5O00_03025.
* 2-Oxepin-2(3H)-ylideneacetyl-CoA <=> 3-Oxo-5,6-dehydrosuberyl-CoA semialdehyde. 2-Oxepin-2(3H)-ylideneacetyl-CoA + H2O <=> 3-Oxo-5,6-dehydrosuberyl-CoA semialdehyde (R09836, EC 3.3.2.12). Catalysed by oxepin-CoA hydrolase / 3-oxo-5,6-dehydrosuberyl-CoA semialdehyde dehydrogenase: C5O00_03000.
* 3-Oxo-5,6-dehydrosuberyl-CoA semialdehyde <=> 3-Oxo-5,6-dehydrosuberyl-CoA. 3-Oxo-5,6-dehydrosuberyl-CoA semialdehyde + NADP+ + H2O <=> 3-Oxo-5,6-dehydrosuberyl-CoA + NADPH + H+ (R09820, EC 1.2.1.91). Catalysed by oxepin-CoA hydrolase / 3-oxo-5,6-dehydrosuberyl-CoA semialdehyde dehydrogenase: C5O00_03000.
* 3-Oxo-5,6-dehydrosuberyl-CoA <=> 5-Carboxy-2-pentenoyl-CoA. 3-Oxo-5,6-dehydrosuberyl-CoA + CoA <=> 5-Carboxy-2-pentenoyl-CoA + Acetyl-CoA (R09839, EC 2.3.1.223). Catalysed by 2-(1,2-epoxy-1,2-dihydrophenyl)acetyl-CoA isomerase: C5O00_03025.
* L-Leucine <=> 4-Methyl-2-oxopentanoate. L-Leucine + 2-Oxoglutarate <=> 4-Methyl-2-oxopentanoate + L-Glutamate (R01090, EC 2.6.1.42). Catalysed by branched-chain amino acid aminotransferase: C5O00_02980, C5O00_06405, C5O00_09385, C5O00_13735.
* 4-Methyl-2-oxopentanoate + Thiamin diphosphate <=> 3-Methyl-1-hydroxybutyl-ThPP + CO2 (R07601, EC 1.2.4.4). Catalysed by 2-oxoisovalerate dehydrogenase E1 component: C5O00_12520.
* 3-Methyl-1-hydroxybutyl-ThPP + Enzyme N6-(lipoyl)lysine <=> [Dihydrolipoyllysine-residue (2-methylpropanoyl)transferase] S-(3-methylbutanoyl)dihydrolipoyllysine + Thiamin diphosphate (R07602, EC 1.2.4.4). Catalysed by 2-oxoisovalerate dehydrogenase E1 component: C5O00_12520.
* D-Mannose 6-phosphate <=> D-Mannose 1-phosphate (R01818, EC 5.4.2.8). Catalysed by phosphomannomutase: glmM (C5O00_11645).
* D-Glyceraldehyde 3-phosphate + Pyruvate <=> 1-Deoxy-D-xylulose 5-phosphate. Pyruvate + D-Glyceraldehyde 3-phosphate <=> 1-Deoxy-D-xylulose 5-phosphate + CO2 (R05636, EC 2.2.1.7). Catalysed by 1-deoxy-D-xylulose-5-phosphate synthase: dxs (C5O00_03970).
* Coenzyme M 7-mercaptoheptanoylthreonine-phosphate heterodisulfide <=> Coenzyme B + Coenzyme M. Coenzyme M 7-mercaptoheptanoylthreonine-phosphate heterodisulfide + Dihydromethanophenazine <=> Coenzyme B + Coenzyme M + Methanophenazine (R04540, EC 1.8.98.1). Catalysed by heterodisulfide reductase subunit D: C5O00_12405.
* Indoleglycerol phosphate <=> Indole. Indoleglycerol phosphate <=> Indole + D-Glyceraldehyde 3-phosphate (R02340, EC 4.2.1.20). Catalysed by tryptophan synthase alpha chain: C5O00_01840; tryptophan synthase beta chain: trpB.
* D-4'-Phosphopantothenate <=> (R)-4'-Phosphopantothenoyl-L-cysteine. CTP + D-4'-Phosphopantothenate + L-Cysteine <=> CMP + Diphosphate + (R)-4'-Phosphopantothenoyl-L-cysteine (R04231, EC 6.3.2.5). Catalysed by phosphopantothenoylcysteine decarboxylase / phosphopantothenate---cysteine ligase: coaBC (C5O00_10410).
* (R)-4'-Phosphopantothenoyl-L-cysteine <=> Pantetheine 4'-phosphate. (R)-4'-Phosphopantothenoyl-L-cysteine <=> Pantetheine 4'-phosphate + CO2 (R03269, EC 4.1.1.36). Catalysed by phosphopantothenoylcysteine decarboxylase / phosphopantothenate---cysteine ligase: coaBC.
* 7,8-Dihydroneopterin 3'-triphosphate <=> 6-Carboxy-5,6,7,8-tetrahydropterin. 7,8-Dihydroneopterin 3'-triphosphate + H2O <=> 6-Carboxy-5,6,7,8-tetrahydropterin + Acetaldehyde + Triphosphate (R09959, EC 4.1.2.50). Catalysed by 6-pyruvoyltetrahydropterin/6-carboxytetrahydropterin synthase: C5O00_01335, C5O00_04950.
* 2-Dehydro-3-deoxy-D-arabino-heptonate 7-phosphate <=> 3-Dehydroquinate. 2-Dehydro-3-deoxy-D-arabino-heptonate 7-phosphate <=> 3-Dehydroquinate + Orthophosphate (R03083, EC 4.2.3.4). Catalysed by 3-dehydroquinate synthase: aroB (C5O00_13155).
* 3-Dehydroquinate <=> 3-Dehydroshikimate. 3-Dehydroquinate <=> 3-Dehydroshikimate + H2O (R03084, EC 4.2.1.10). Catalysed by 3-dehydroquinate dehydratase II: aroQ (C5O00_12045).
* Shikimate <=> Shikimate 3-phosphate. ATP + Shikimate <=> ADP + Shikimate 3-phosphate (R02412, EC 2.7.1.71). Catalysed by shikimate kinase: C5O00_10080.
* Acetate <=> Acetyl-CoA. ATP + Acetate + CoA <=> AMP + Diphosphate + Acetyl-CoA (R00235, EC 6.2.1.1). Catalysed by acetyl-CoA synthetase: acs (C5O00_04470).
* 5,10-Methylenetetrahydrofolate <=> 5-Methyltetrahydrofolate. 5-Methyltetrahydrofolate + NAD+ <=> 5,10-Methylenetetrahydrofolate + NADH + H+ (R07168, EC 1.5.1.54). Catalysed by methylenetetrahydrofolate reductase (NADH): metF (C5O00_08345).
* 2-Oxo-3-hydroxy-4-phosphobutanoate <=> O-Phospho-4-hydroxy-L-threonine. O-Phospho-4-hydroxy-L-threonine + 2-Oxoglutarate <=> 2-Oxo-3-hydroxy-4-phosphobutanoate + L-Glutamate (R05085, EC 2.6.1.52). Catalysed by phosphoserine aminotransferase: C5O00_13305.
* 3-Amino-2-oxopropyl phosphate <=> Pyridoxine phosphate. 3-Amino-2-oxopropyl phosphate + 1-Deoxy-D-xylulose 5-phosphate <=> Pyridoxine phosphate + Orthophosphate + 2 H2O (R05838, EC 2.6.99.2). Catalysed by pyridoxine 5-phosphate synthase: C5O00_03340.
* (R)-5-Diphosphomevalonate <=> Isopentenyl diphosphate. ATP + (R)-5-Diphosphomevalonate <=> ADP + Orthophosphate + Isopentenyl diphosphate + CO2 (R01121, EC 4.1.1.33). Catalysed by diphosphomevalonate decarboxylase: C5O00_07410.
* IMP <=> Inosine. IMP + H2O <=> Inosine + Orthophosphate (R01126, EC 3.1.3.5). Catalysed by 5'/3'-nucleotidase: C5O00_07760.
* AMP <=> Adenosine. AMP + H2O <=> Adenosine + Orthophosphate (R00183, EC 3.1.3.5). Catalysed by 5'/3'-nucleotidase: C5O00_07760.
* Thiamin monophosphate <=> Thiamine. Thiamin monophosphate + H2O <=> Thiamine + Orthophosphate (R02135, EC 3.1.3.100). Catalysed by ribosome biogenesis GTPase / thiamine phosphate phosphatase: rsgA (C5O00_08405).
* 2-trans,6-trans-Farnesal <=> Farnesoic acid. 2-trans,6-trans-Farnesal + NAD+ + H2O <=> Farnesoic acid + NADH + H+ (R08146, EC 1.2.1.3). Catalysed by aldehyde dehydrogenase (NAD+): C5O00_14105.
* Orotidine 5'-phosphate <=> UMP. Orotidine 5'-phosphate <=> UMP + CO2 (R00965, EC 4.1.1.23). Catalysed by orotidine-5'-phosphate decarboxylase: pyrF (C5O00_09305).
* ADP-glucose <=> Amylose. ADP-glucose + Amylose <=> ADP + Amylose (R02421, EC 2.4.1.21). Catalysed by starch synthase: C5O00_06385.
* Amylose <=> Starch (R02110, EC 2.4.1.18). Catalysed by 1,4-alpha-glucan branching enzyme: C5O00_11505.
* (Gal)1 (GlcNAc)2 (S)1 <=> (Gal)1 (GlcNAc)1 (S)1. G13074 + H2O <=> G01391 + N-Acetyl-D-glucosamine (R07809, EC 3.2.1.52). Catalysed by hexosaminidase: C5O00_04810.
* (Gal)1 (GlcNAc)2 (S)2 <=> (Gal)1 (GlcNAc)1 (S)1. G13073 + H2O <=> G01391 + N-Acetyl-D-glucosamine 6-sulfate (R07810, EC 3.2.1.52). Catalysed by hexosaminidase: C5O00_04810.
* L-Cystathionine <=> L-Cysteine. L-Cystathionine + H2O <=> L-Cysteine + Ammonia + 2-Oxobutanoate (R01001, EC 4.4.1.1). Catalysed by cystathionine gamma-lyase / homocysteine desulfhydrase: C5O00_08315, C5O00_10905.
* D-Fructose 6-phosphate <=> D-Glucosamine 6-phosphate. L-Glutamine + D-Fructose 6-phosphate <=> L-Glutamate + D-Glucosamine 6-phosphate (R00768, EC 2.6.1.16). Catalysed by glutamine---fructose-6-phosphate transaminase (isomerizing): glmS (C5O00_06395).
* UDP-N-acetyl-alpha-D-glucosamine <=> UDP-N-acetyl-3-(1-carboxyvinyl)-D-glucosamine. Phosphoenolpyruvate + UDP-N-acetyl-alpha-D-glucosamine <=> UDP-N-acetyl-3-(1-carboxyvinyl)-D-glucosamine + Orthophosphate (R00660, EC 2.5.1.7). Catalysed by UDP-N-acetylglucosamine 1-carboxyvinyltransferase: murA (C5O00_13695).
* Ammonia <=> L-Glutamine. ATP + L-Glutamate + Ammonia <=> ADP + Orthophosphate + L-Glutamine (R00253, EC 6.3.1.2). Catalysed by glutamine synthetase: C5O00_09260.
* (2R)-3-Sulfolactate <=> 3-Sulfopyruvate. (2R)-3-Sulfolactate + NAD+ <=> 3-Sulfopyruvate + NADH + H+ (R07136, EC 1.1.1.37). Catalysed by malate dehydrogenase: mdh.
* O-Phospho-L-homoserine <=> L-Threonine. O-Phospho-L-homoserine + H2O <=> L-Threonine + Orthophosphate (R01466, EC 4.2.3.1). Catalysed by threonine synthase: C5O00_08310.
* GTP <=> (8S)-3',8-Cyclo-7,8-dihydroguanosine 5'-triphosphate. GTP + S-Adenosyl-L-methionine + Reduced acceptor <=> (8S)-3',8-Cyclo-7,8-dihydroguanosine 5'-triphosphate + 5'-Deoxyadenosine + L-Methionine + Acceptor (R09394, EC 4.1.99.22). Catalysed by GTP 3',8-cyclase: moaA (C5O00_07050).
* Precursor Z <=> Molybdopterin. Precursor Z + 2 Thiocarboxy-[sulfur-carrier protein] <=> Molybdopterin + 2 Sulfur-carrier protein (R09395, EC 2.8.1.12). Catalysed by molybdopterin synthase catalytic subunit: C5O00_07060.
* L-Serine <=> Pyruvate. L-Serine <=> Pyruvate + Ammonia (R00220, EC 4.3.1.17). Catalysed by L-serine dehydratase: C5O00_11345.
* 3-Aminopropanal <=> beta-Alanine. 3-Aminopropanal + NAD+ + H2O <=> beta-Alanine + NADH + H+ (R00904, EC 1.2.1.3). Catalysed by aldehyde dehydrogenase (NAD+): C5O00_14105.
* 8-Amino-7-(carboxyamino)nonanoate <=> Dethiobiotin. 8-Amino-7-(carboxyamino)nonanoate + ATP <=> Dethiobiotin + ADP + Orthophosphate (R12934, EC 6.3.3.3). Catalysed by dethiobiotin synthetase: bioD.
* UDP-2-acetamido-2-deoxy-alpha-D-ribo-hex-3-uluronate <=> UDP-2-acetamido-3-amino-2,3-dideoxy-alpha-D-glucuronate. UDP-2-acetamido-2-deoxy-alpha-D-ribo-hex-3-uluronate + L-Glutamate <=> UDP-2-acetamido-3-amino-2,3-dideoxy-alpha-D-glucuronate + 2-Oxoglutarate (R10141, EC 2.6.1.98). Catalysed by UDP-2-acetamido-2-deoxy-ribo-hexuluronate aminotransferase: C5O00_03205.
* GDP-mannose <=> GDP-4-dehydro-6-deoxy-D-mannose. GDP-mannose <=> GDP-4-dehydro-6-deoxy-D-mannose + H2O (R00888, EC 4.2.1.47). Catalysed by GDPmannose 4,6-dehydratase: gmd (C5O00_09690).
* IMP <=> Xanthosine 5'-phosphate. IMP + NAD+ + H2O <=> Xanthosine 5'-phosphate + NADH + H+ (R01130, EC 1.1.1.205). Catalysed by IMP dehydrogenase: C5O00_09985.
* UTP <=> CTP. ATP + UTP + Ammonia <=> ADP + Orthophosphate + CTP (R00571, EC 6.3.4.2). Catalysed by CTP synthase: C5O00_01065.
* UTP <=> CTP. ATP + UTP + L-Glutamine + H2O <=> ADP + Orthophosphate + CTP + L-Glutamate (R00573, EC 6.3.4.2). Catalysed by CTP synthase: C5O00_01065.
* N4-Acetylaminobutanal <=> 4-Acetamidobutanoate. N4-Acetylaminobutanal + NAD+ + H2O <=> 4-Acetamidobutanoate + NADH + H+ (R05050, EC 1.2.1.3). Catalysed by aldehyde dehydrogenase (NAD+): C5O00_14105.
* (S)-Malate <=> Pyruvate + CO2. (S)-Malate + NADP+ <=> Pyruvate + CO2 + NADPH + H+ (R00216, EC 1.1.1.40). Catalysed by malate dehydrogenase (oxaloacetate-decarboxylating)(NADP+): C5O00_03565.
* Adenylyl sulfate <=> 3'-Phosphoadenylyl sulfate. ATP + Adenylyl sulfate <=> ADP + 3'-Phosphoadenylyl sulfate (R00509, EC 2.7.1.25). Catalysed by adenylylsulfate kinase: cysC (C5O00_11710).
* 2,5-Dioxopentanoate <=> 2-Oxoglutarate. 2,5-Dioxopentanoate + NADP+ + H2O <=> 2-Oxoglutarate + NADPH + H+ (R00264, EC 1.2.1.3). Catalysed by aldehyde dehydrogenase (NAD+): C5O00_14105.
* GMP <=> Guanosine. GMP + H2O <=> Guanosine + Orthophosphate (R01227, EC 3.1.3.5). Catalysed by 5'/3'-nucleotidase: C5O00_07760.
* Phenylpyruvate <=> L-Phenylalanine. L-Phenylalanine + 2-Oxoglutarate <=> Phenylpyruvate + L-Glutamate (R00694, EC 2.6.1.1, 2.6.1.9). Catalysed by aspartate aminotransferase: C5O00_08755, C5O00_09060; histidinol-phosphate aminotransferase: hisC.
* Succinate semialdehyde <=> Succinate. Succinate semialdehyde + NAD+ + H2O <=> Succinate + NADH + H+ (R00713, EC 1.2.1.16). Catalysed by succinate-semialdehyde dehydrogenase / glutarate-semialdehyde dehydrogenase: C5O00_12970.
* Succinate semialdehyde <=> Succinate. Succinate semialdehyde + NADP+ + H2O <=> Succinate + NADPH + H+ (R00714, EC 1.2.1.16, 1.2.1.79). Catalysed by succinate-semialdehyde dehydrogenase / glutarate-semialdehyde dehydrogenase: C5O00_12970.
* alpha-D-Glucose 6-phosphate <=> D-Glucose 1-phosphate. D-Glucose 1-phosphate <=> alpha-D-Glucose 6-phosphate (R00959, EC 5.4.2.2). Catalysed by phosphoglucomutase: C5O00_14325.
* L-Glutamate 5-semialdehyde <=> L-Glutamate. L-Glutamate 5-semialdehyde + NADP+ + H2O <=> L-Glutamate + NADPH + H+ (R13148, EC 1.2.1.88). Catalysed by 1-pyrroline-5-carboxylate dehydrogenase: pruA (C5O00_08770).
* gamma-L-Glutamyl-L-cysteine <=> Glutathione. ATP + gamma-L-Glutamyl-L-cysteine + Glycine <=> ADP + Orthophosphate + Glutathione (R00497, EC 6.3.2.3). Catalysed by glutathione synthase: C5O00_12465.
* D-Glucose 1-phosphate <=> D-Glucose 6-phosphate (R08639, EC 5.4.2.2). Catalysed by phosphoglucomutase: C5O00_14325.
* 2-Oxoadipate <=> Glutaryl-CoA. 2-Oxoadipate + CoA + NAD+ <=> Glutaryl-CoA + CO2 + NADH + H+ (R01933, EC 1.2.1.-). Catalysed by dihydrolipoyl dehydrogenase: lpdA; 2-oxoglutarate dehydrogenase E2 component (dihydrolipoamide succinyltransferase): C5O00_02985, C5O00_03895.
* Malonyl-[acyl-carrier protein] + Hexadecanoyl-[acp] <=> 3-Oxostearoyl-[acp]. Hexadecanoyl-[acp] + Malonyl-[acyl-carrier protein] <=> 3-Oxostearoyl-[acp] + Acyl-carrier protein + CO2 (R07762, EC 2.3.1.179). Catalysed by 3-oxoacyl-[acyl-carrier-protein] synthase II: fabF.
* Acetoacetyl-CoA <=> Acetoacetate. Succinyl-CoA + Acetoacetate <=> Succinate + Acetoacetyl-CoA (R00410, EC 2.8.3.5). Catalysed by 3-oxoacid CoA-transferase subunit B: C5O00_05590.
* 2-Oxoglutaramate <=> 2-Oxoglutarate. 2-Oxoglutaramate + H2O <=> 2-Oxoglutarate + Ammonia (R00269, EC 3.5.1.3). Catalysed by omega-amidase: C5O00_06250.
* L-Glutamate <=> D-Glutamate (R00260, EC 5.1.1.3). Catalysed by glutamate racemase: murI (C5O00_03380).
* L-Glutamate <=> (S)-1-Pyrroline-5-carboxylate. (S)-1-Pyrroline-5-carboxylate + NAD+ + 2 H2O <=> L-Glutamate + NADH + H+ (R00707, EC 1.2.1.88). Catalysed by 1-pyrroline-5-carboxylate dehydrogenase: pruA.
* (4R)-4-Hydroxy-2-oxoglutarate <=> L-erythro-4-Hydroxyglutamate. L-erythro-4-Hydroxyglutamate + 2-Oxoglutarate <=> (4R)-4-Hydroxy-2-oxoglutarate + L-Glutamate (R05052, EC 2.6.1.1). Catalysed by aspartate aminotransferase: C5O00_08755, C5O00_09060.
* L-erythro-4-Hydroxyglutamate <=> L-1-Pyrroline-3-hydroxy-5-carboxylate. L-1-Pyrroline-3-hydroxy-5-carboxylate + NAD+ + 2 H2O <=> L-erythro-4-Hydroxyglutamate + NADH + H+ (R04444, EC 1.2.1.88). Catalysed by 1-pyrroline-5-carboxylate dehydrogenase: pruA.
* L-erythro-4-Hydroxyglutamate <=> L-1-Pyrroline-3-hydroxy-5-carboxylate. L-1-Pyrroline-3-hydroxy-5-carboxylate + NADP+ + 2 H2O <=> L-erythro-4-Hydroxyglutamate + NADPH + H+ (R04445, EC 1.2.1.88). Catalysed by 1-pyrroline-5-carboxylate dehydrogenase: pruA.
* L-erythro-4-Hydroxyglutamate <=> L-4-Hydroxyglutamate semialdehyde. L-erythro-4-Hydroxyglutamate + NADH + H+ <=> L-4-Hydroxyglutamate semialdehyde + NAD+ + H2O (R05051, EC 1.2.1.88). Catalysed by 1-pyrroline-5-carboxylate dehydrogenase: pruA.
* Glycine <=> L-2-Amino-3-oxobutanoic acid. Acetyl-CoA + Glycine <=> CoA + L-2-Amino-3-oxobutanoic acid (R00371, EC 2.3.1.29). Catalysed by glycine C-acetyltransferase: C5O00_13490.
* Acetate <=> Acetyl adenylate. ATP + Acetate <=> Diphosphate + Acetyl adenylate (R00316, EC 6.2.1.1). Catalysed by acetyl-CoA synthetase: acs.
* Acetyl adenylate <=> Acetyl-CoA. Acetyl adenylate + CoA <=> AMP + Acetyl-CoA (R00236, EC 6.2.1.1). Catalysed by acetyl-CoA synthetase: acs.
* Acetaldehyde <=> Acetate. Acetaldehyde + NAD+ + H2O <=> Acetate + NADH + H+ (R00710, EC 1.2.1.3). Catalysed by aldehyde dehydrogenase (NAD+): C5O00_14105.
* Pyruvate <=> Acetyl-CoA. Pyruvate + CoA + NAD+ <=> Acetyl-CoA + CO2 + NADH + H+ (R00209, EC 1.2.1.104). Catalysed by pyruvate dehydrogenase E1 component subunit alpha: pdhA (C5O00_02615); pyruvate dehydrogenase E1 component subunit beta: C5O00_03120; dihydrolipoyl dehydrogenase: lpdA; pyruvate dehydrogenase E2 component (dihydrolipoyllysine-residue acetyltransferase): C5O00_02610.
* Pyruvate <=> (R)-Lactate. (R)-Lactate + NAD+ <=> Pyruvate + NADH + H+ (R00704, EC 1.1.1.28). Catalysed by D-lactate dehydrogenase: C5O00_00335.
* Pyruvate <=> L-Cysteine. L-Cysteine + H2O <=> Hydrogen sulfide + Pyruvate + Ammonia (R00782, EC 4.4.1.1, 4.4.1.13). Catalysed by cysteine-S-conjugate beta-lyase: C5O00_04530; cystathionine gamma-lyase / homocysteine desulfhydrase: C5O00_08315, C5O00_10905.
* L-Cystine <=> Thiocysteine. L-Cystine + H2O <=> Pyruvate + Ammonia + Thiocysteine (R02408, EC 4.4.1.1, 4.4.1.13). Catalysed by cysteine-S-conjugate beta-lyase: C5O00_04530; cystathionine gamma-lyase / homocysteine desulfhydrase: C5O00_08315, C5O00_10905.
* L-Cysteate <=> 3-Sulfopyruvate. L-Cysteate + 2-Oxoglutarate <=> 3-Sulfopyruvate + L-Glutamate (R02433, EC 2.6.1.1). Catalysed by aspartate aminotransferase: C5O00_08755, C5O00_09060.
